# Biosynthesis of nucleotide sugars - Paenibacillus sp. lzh-N1
KEGG pathway plzh01250
Organism: Paenibacillus sp. lzh-N1 (Prokaryotes > Bacteria > Bacilli > Paenibacillus)
The steps and any description are KEGG's general ones. This genome's genes are matched to them by orthology.
Only part of this genome's gene assignments is listed here.
Class: Pathway map

[UDP-GlcNAc biosynthesis, prokaryotes, Fru-6P => UDP-GlcNAc (module M00909, complete in this genome)]
(1) D-Fructose 6-phosphate => D-Glucosamine 6-phosphate. L-Glutamine + D-Fructose 6-phosphate <=> L-Glutamate + D-Glucosamine 6-phosphate (R00768, EC 2.6.1.16). Catalysed by glutamine---fructose-6-phosphate transaminase (isomerizing): glmS (C0638_11225).
(2) D-Glucosamine 6-phosphate => alpha-D-Glucosamine 1-phosphate. Reaction R02060.
(3) alpha-D-Glucosamine 1-phosphate => N-Acetyl-alpha-D-glucosamine 1-phosphate. Acetyl-CoA + alpha-D-Glucosamine 1-phosphate <=> CoA + N-Acetyl-alpha-D-glucosamine 1-phosphate (R05332, EC 2.3.1.157). Catalysed by bifunctional UDP-N-acetylglucosamine pyrophosphorylase / glucosamine-1-phosphate N-acetyltransferase: glmU (C0638_07565).
(4) N-Acetyl-alpha-D-glucosamine 1-phosphate => UDP-N-acetyl-alpha-D-glucosamine. UTP + N-Acetyl-alpha-D-glucosamine 1-phosphate <=> Diphosphate + UDP-N-acetyl-alpha-D-glucosamine (R00416, EC 2.7.7.23). Catalysed by bifunctional UDP-N-acetylglucosamine pyrophosphorylase / glucosamine-1-phosphate N-acetyltransferase: glmU.

[dTDP-L-Rha biosynthesis, Glc-1P => dTDP-L-Rha (module M00793, complete in this genome)]
(1) D-Glucose 1-phosphate => dTDP-glucose. Reaction R02328.
(2) dTDP-glucose => dTDP-4-oxo-6-deoxy-D-glucose. dTDP-glucose <=> dTDP-4-oxo-6-deoxy-D-glucose + H2O (R06513, EC 4.2.1.46). Catalysed by dTDP-glucose 4,6-dehydratase: rfbB (C0638_10670).
(3) dTDP-4-oxo-6-deoxy-D-glucose <=> dTDP-4-dehydro-beta-L-rhamnose (R06514, EC 5.1.3.13). Catalysed by dTDP-4-dehydrorhamnose 3,5-epimerase: rfbC (C0638_10665).
(4) dTDP-4-dehydro-beta-L-rhamnose => dTDP-L-rhamnose. Reaction R02777.

[Further reactions]
D-Mannose 1-phosphate => GDP-mannose. GTP + D-Mannose 1-phosphate <=> Diphosphate + GDP-mannose (R00885, EC 2.7.7.13). Catalysed by mannose-1-phosphate guanylyltransferase: C0638_01950.
GDP-mannose => GDP-4-dehydro-6-deoxy-D-mannose. GDP-mannose <=> GDP-4-dehydro-6-deoxy-D-mannose + H2O (R00888, EC 4.2.1.47). Catalysed by GDPmannose 4,6-dehydratase: gmd (C0638_01905).
D-Glucose 1-phosphate => UDP-glucose. UTP + D-Glucose 1-phosphate <=> Diphosphate + UDP-glucose (R00289, EC 2.7.7.9). Catalysed by UTP--glucose-1-phosphate uridylyltransferase: galU (C0638_02010), galU (C0638_06095), galU (C0638_10600).
alpha-D-Galactose => alpha-D-Galactose 1-phosphate. ATP + alpha-D-Galactose <=> ADP + alpha-D-Galactose 1-phosphate (R01092, EC 2.7.1.6). Catalysed by galactokinase: C0638_02540.
UDP-N-acetyl-alpha-D-glucosamine <=> UDP-N-acetyl-D-mannosamine (R00420, EC 5.1.3.14). Catalysed by UDP-N-acetylglucosamine 2-epimerase (non-hydrolysing): C0638_10030.
D-Glucose 1-phosphate => ADP-glucose. ATP + D-Glucose 1-phosphate <=> Diphosphate + ADP-glucose (R00948, EC 2.7.7.27). Catalysed by glucose-1-phosphate adenylyltransferase: glgD (C0638_22445).

[Modules complete in this genome]
UDP-Glc biosynthesis, Glc => UDP-Glc (M00549)
UDP-Gal biosynthesis, Gal => UDP-Gal (M00554)
dTDP-L-Rha biosynthesis, Glc-1P => dTDP-L-Rha (M00793)
UDP-GlcNAc biosynthesis, prokaryotes, Fru-6P => UDP-GlcNAc (M00909)
UDP-MurNAc biosynthesis, Fru-6P => UDP-MurNAc (M00995)
